Alanine, aspartate and glutamate metabolism in Saccharomyces cerevisiae S288C
Subsystem of Model Exported from COBRA Toolbox (hongzhonglu/yeast_GEM_multi_omics_analysis), a genome-scale metabolic model of Saccharomyces cerevisiae S288C. It holds 16 reactions and 18 genes.

1. 1-pyrroline-5-carboxylate dehydrogenase
   1-pyrroline-5-carboxylate + 2 H2O + NAD -> H+ + L-glutamate + NADH  (cytoplasm)
   Genes: PUT2 [YHR037W]
   Note: rxnDirection curated (PR #227)

2. L-alanine transaminase
   2-oxoglutarate + L-alanine <-> L-glutamate + pyruvate  (cytoplasm)
   Genes: ALT1 [YLR089C]

3. alanine glyoxylate aminotransferase
   glyoxylate + L-alanine -> L-glycine + pyruvate  (cytoplasm)
   Genes: AGX1 [YFL030W]

4. L-Alanine:2-oxoglutarate aminotransferase
   2-oxoglutarate + L-alanine <-> L-glutamate + pyruvate  (cytoplasm)
   Genes: ALT2 [YDR111C]
   Note: added after new annotation (PR #142)

5. aspartate transaminase
   2-oxoglutarate + L-aspartate <-> L-glutamate + oxaloacetate  (cytoplasm)
   Genes: AAT2 [YLR027C]

6. glutamate decarboxylase
   H+ + L-glutamate -> CO2 + gamma-aminobutyrate  (cytoplasm)
   Genes: GAD1 [YMR250W]

7. 4-aminobutyrate transaminase
   2-oxoglutarate + gamma-aminobutyrate -> L-glutamate + succinic semialdehyde  (cytoplasm)
   Genes: UGA1 [YGR019W]

8. glutamate dehydrogenase (NAD)
   H2O + L-glutamate + NAD -> 2-oxoglutarate + ammonium + H+ + NADH  (cytoplasm)
   Genes: GDH2 [YDL215C]

9. glutamate dehydrogenase (NADP)
   2-oxoglutarate + ammonium + H+ + NADPH -> H2O + L-glutamate + NADP(+)  (cytoplasm)
   Genes: GDH3 [YAL062W] or GDH1 [YOR375C]

10. glutamine synthetase
   ammonium + ATP + L-glutamate -> ADP + H+ + L-glutamine + phosphate  (cytoplasm)
   Genes: GLN1 [YPR035W]

11. asparagine synthase (glutamine-hydrolysing)
   ATP + H2O + L-aspartate + L-glutamine -> AMP + diphosphate + H+ + L-asparagine + L-glutamate  (cytoplasm)
   Genes: ASN2 [YGR124W] or ASN1 [YPR145W]

12. L-asparaginase
   H2O + L-asparagine -> ammonium + L-aspartate  (cytoplasm)
   Genes: ASP1 [YDR321W]

13. glutamine-fructose-6-phosphate transaminase
   D-fructose 6-phosphate + L-glutamine -> alpha-D-glucosamine 6-phosphate + L-glutamate  (cytoplasm)
   Genes: YMR084W or GFA1 [YKL104C]
   Note: alternative MetaNetX ID MNXR124393 (PR #220)

14. succinate-semialdehyde dehydrogenase (NADP)
   H2O + NADP(+) + succinic semialdehyde -> 2 H+ + NADPH + succinate  (cytoplasm)
   Genes: UGA2 [YBR006W]

15. Monoamide of a dicarboxylic acid amidohydrolase
   H2O + 2-Oxoglutaramate <-> 2-oxoglutarate + ammonium  (cytoplasm)
   Genes: NIT3 [YLR351C]
   Note: added after new annotation (PR #142)

16. aspartate transaminase
   2-oxoglutarate + L-aspartate <-> L-glutamate + oxaloacetate  (cytoplasm)
   Genes: AAT2 [YLR027C]